Path2Models BMID000000140470: Citrate cycle (TCA cycle)
Organism: Shewanella loihica (strain ATCC BAA-1088 / PV-4)
26 reactions and 47 genes.
The model assigns no subsystems; reactions are grouped by the KEGG pathway of their KEGG reaction, so a group may be only a fragment of its pathway. Arrows are two-way because the pipeline did not curate directions.

1. oxalosuccinate carboxy-lyase (2-oxoglutarate-forming) (MNXR5404_i), EC 1.1.1.41, 1.1.1.42, 4.1.1.-
   H(+) + oxalatosuccinate(3-) <-> CO(2) + 2-oxoglutarate  (intracellular)
   Genes: Shew_1563 or Shew_2760 or MetaCyc_GHQJ_1619_MONOMER

2. R00621 (MNXR59171_i), EC 1.2.4.2
   2 H(+) + 2-oxoglutarate + Thiamine diphosphate <-> CO(2) + 3-Carboxy-1-hydroxypropyl-ThPP  (intracellular)
   Genes: Shew_1655 or Shew_1656 or Shew_3429

3. R03316 (MNXR59473_i), EC 1.2.4.2
   [Dihydrolipoyllysine-residue succinyltransferase] S-succinyldihydrolipoyllysine + Thiamine diphosphate <-> 3-Carboxy-1-hydroxypropyl-ThPP + Enzyme N6-(lipoyl)lysine  (intracellular)
   Genes: Shew_1655 or Shew_1656 or Shew_3429

4. R03270 (MNXR59470_i), EC 1.2.4.1
   H(+) + [Dihydrolipoyllysine-residue acetyltransferase] S-acetyldihydrolipoyllysine + Thiamine diphosphate <-> 2-Hydroxyethyl-ThPP + Enzyme N6-(lipoyl)lysine  (intracellular)
   Genes: Shew_3431 or Shew_3429 or Shew_3430

5. pyruvate:thiamin diphosphate acetaldehydetransferase (decarboxylating) (MNXR59103_i), EC 1.2.4.1, 2.2.1.6, 4.1.1.1
   H(+) + H(+) + pyruvate + Thiamine diphosphate <-> CO(2) + 2-Hydroxyethyl-ThPP  (intracellular)
   Genes: Shew_3431 or Shew_0289 or Shew_0290 or Shew_1775 or Shew_1776 or Shew_3429 or Shew_3430 or MetaCyc_GHQJ_3538_MONOMER

6. ATP:oxaloacetate carboxy-lyase (transphosphorylating;phosphoenolpyruvate-forming) (MNXR4383_i), EC 4.1.1.49
   CO(2) + ADP + phosphoenolpyruvate <-> ATP + oxaloacetate  (intracellular)
   Genes: Shew_3623 or Shew_0200 or MetaCyc_GHQJ_3740_MONOMER

7. acetyl-CoA:oxaloacetate C-acetyltransferase (thioester-hydrolysing) (MNXR1298_i), EC 2.3.3.1, 2.3.3.3, 4.1.3.7
   H2O + acetyl-CoA(4-) + oxaloacetate <-> H(+) + CoA + citrate  (intracellular)
   Genes: Shew_1650 or MetaCyc_GHQJ_1706_MONOMER

8. citrate hydro-lyase (cis-aconitate-forming) (MNXR443_i), EC 4.2.1.3, 4.2.1.4
   H2O + cis-aconitate(3-) <-> citrate  (intracellular)
   Genes: Shew_1822 or Shew_3424 or MetaCyc_GHQJ_1882_MONOMER or MetaCyc_GHQJ_3531_MONOMER

9. acetyl-CoA:oxaloacetate C-acetyltransferase [(pro-S)-carboxymethyl-forming, ADP-phosphorylating] (MNXR389_i), EC 2.3.3.8, 4.1.3.6
   CoA + citrate + ATP <-> acetyl-CoA(4-) + oxaloacetate + ADP + phosphate  (intracellular)
   Genes: Shew_1650

10. acetyl-CoA:enzyme N6-(dihydrolipoyl)lysine S-acetyltransferase (MNXR15075_i), EC 2.3.1.12
   dihydrolipoylprotein + acetyl-CoA(4-) <-> CoA + [Dihydrolipoyllysine-residue acetyltransferase] S-acetyldihydrolipoyllysine  (intracellular)
   Genes: Shew_3430 or Shew_3429 or Shew_3431

11. pyruvate:ferredoxin 2-oxidoreductase (CoA-acetylating) (MNXR56605_i), EC 1.2.7.-, 1.2.7.1
   H(+) + CO(2) + reduced ferredoxin + acetyl-CoA(4-) <-> CoA + oxidized ferredoxin + pyruvate  (intracellular)
   Genes: Shew_2390 or Shew_3429 or Shew_3430 or Shew_3431

12. 2-oxoglutarate:ferredoxin oxidoreductase (decarboxylating) (MNXR3972_i), EC 1.2.7.3
   2 H(+) + CO(2) + 2 reduced ferredoxin + succinyl-CoA(5-) <-> CoA + 2 oxidized ferredoxin + 2-oxoglutarate  (intracellular)
   Genes: Shew_1655 or Shew_1656 or Shew_3429

13. Isocitrate:NAD+ oxidoreductase (decarboxylating) (MNXR31728_i), EC 1.1.1.286, 1.1.1.41
   NAD(+) + isocitrate(3-) <-> NADH(2-) + CO(2) + 2-oxoglutarate  (intracellular)
   Genes: Shew_2760 or Shew_1563

14. GTP:oxaloacetate carboxy-lyase (adding GTP;phosphoenolpyruvate-forming) (MNXR55831_i), EC 4.1.1.32
   H(+) + oxaloacetate + GTP <-> CO(2) + GDP(2-) + phosphoenolpyruvate  (intracellular)
   Genes: Shew_0200 or Shew_3623

15. ITP:oxaloacetate carboxy-lyase (adding ITP; phosphoenolpyruvate-forming) (MNXR57656_i), EC 4.1.1.32, 4.1.1.49
   H(+) + CO(2) + phosphoenolpyruvate + IDP <-> ITP(3-) + oxaloacetate  (intracellular)
   Genes: Shew_0200 or Shew_3623

16. Succinate:CoA ligase (IDP-forming) (MNXR59181_i), EC 6.2.1.4
   H(+) + phosphate + IDP + succinyl-CoA(5-) <-> CoA + succinate(2-) + ITP(3-)  (intracellular)
   Genes: Shew_1657 or Shew_1658

17. Succinate:CoA ligase (ADP-forming) (MNXR4958_i), EC 6.2.1.4, 6.2.1.5
   ADP + phosphate + succinyl-CoA(5-) <-> CoA + succinate(2-) + ATP  (intracellular)
   Genes: Shew_1657 or Shew_1658

18. Succinate:CoA ligase (GDP-forming) (MNXR55927_i), EC 6.2.1.4
   H(+) + CoA + succinate(2-) + GTP <-> GDP(2-) + phosphate + succinyl-CoA(5-)  (intracellular)
   Genes: Shew_1657 or Shew_1658

19. succinyl-CoA:enzyme N6-(dihydrolipoyl)lysine S-succinyltransferase (MNXR15076_i), EC 2.3.1.61
   dihydrolipoylprotein + succinyl-CoA(5-) <-> CoA + [Dihydrolipoyllysine-residue succinyltransferase] S-succinyldihydrolipoyllysine  (intracellular)
   Genes: Shew_1656 or Shew_1655 or Shew_3429

20. Succinate:ubiquinone oxidoreductase (MNXR35686_i), EC 1.3.5.1
   succinate(2-) + Ubiquinone <-> Ubiquinol + fumarate(2-)  (intracellular)
   Genes: Shew_0332 or Shew_0333 or Shew_0334 or Shew_0335 or Shew_1651 or Shew_1652 or Shew_1653 or Shew_1654 or Shew_3112

21. (S)-malate hydro-lyase (fumarate-forming) (MNXR2338_i), EC 4.2.1.2
   H2O + fumarate(2-) <-> (S)-malate  (intracellular)
   Genes: Shew_0068 or Shew_1904 or MetaCyc_GHQJ_68_MONOMER

22. (S)-malate:NAD+ oxidoreductase (MNXR3464_i), EC 1.1.1.299, 1.1.1.37, 1.1.1.38
   H(+) + NADH(2-) + oxaloacetate <-> NAD(+) + (S)-malate  (intracellular)
   Genes: Shew_0867 or MetaCyc_GHQJ_889_MONOMER

23. enzyme N6-(dihydrolipoyl)lysine:NAD+ oxidoreductase (MNXR60456_i), EC 1.8.1.4
   H(+) + NADH(2-) + Enzyme N6-(lipoyl)lysine <-> dihydrolipoylprotein + NAD(+)  (intracellular)
   Genes: Shew_3429 or Shew_1655 or Shew_1656 or Shew_0901 or Shew_1925 or Shew_1926 or Shew_1927 or Shew_3430 or Shew_3431

24. Pyruvate:carbon-dioxide ligase (ADP-forming) (MNXR4112_i), EC 6.4.1.1
   pyruvate + ATP + bicarbonate <-> H(+) + oxaloacetate + ADP + phosphate  (intracellular)
   Genes: Shew_1219 or Shew_1220 or Shew_1221 or MetaCyc_GHQJ_2959_MONOMER

25. Isocitrate:NADP+ oxidoreductase (MNXR35657_i), EC 1.1.1.42
   H(+) + oxalatosuccinate(3-) + NADPH <-> NADP(+) + isocitrate(3-)  (intracellular)
   Genes: Shew_1563 or Shew_2760

26. isocitrate hydro-lyase (cis-aconitate-forming) (MNXR30609_i), EC 4.2.1.3
   H2O + cis-aconitate(3-) <-> isocitrate(3-)  (intracellular)
   Genes: Shew_1822 or Shew_3424